Pathway: Fatty acid degradation - Streptomyces sp. N50
KEGG pathway strk00071
Organism: Streptomyces sp. N50 (Prokaryotes > Bacteria > Actinomycetota > Streptomyces)
Derived from the reference map by orthology, which does not show that the pathway is active here.
Only part of this genome's gene assignments is listed here.
Class: Metabolism > Lipid metabolism

Reactions
3-Oxopalmitoyl-CoA <=> Tetradecanoyl-CoA + Acetyl-CoA. Tetradecanoyl-CoA + Acetyl-CoA <=> CoA + 3-Oxopalmitoyl-CoA (R03991, EC 2.3.1.16). Catalysed by acetyl-CoA acyltransferase: R2B38_04125, R2B38_10860, R2B38_43955.
3-Oxotetradecanoyl-CoA <=> Lauroyl-CoA + Acetyl-CoA. Lauroyl-CoA + Acetyl-CoA <=> CoA + 3-Oxotetradecanoyl-CoA (R03858, EC 2.3.1.16). Catalysed by acetyl-CoA acyltransferase: R2B38_04125, R2B38_10860, R2B38_43955.
3-Oxododecanoyl-CoA <=> Decanoyl-CoA + Acetyl-CoA. Decanoyl-CoA + Acetyl-CoA <=> CoA + 3-Oxododecanoyl-CoA (R04742, EC 2.3.1.16). Catalysed by acetyl-CoA acyltransferase: R2B38_04125, R2B38_10860, R2B38_43955.
3-Oxodecanoyl-CoA <=> Octanoyl-CoA + Acetyl-CoA. Octanoyl-CoA + Acetyl-CoA <=> CoA + 3-Oxodecanoyl-CoA (R03778, EC 2.3.1.16). Catalysed by acetyl-CoA acyltransferase: R2B38_04125, R2B38_10860, R2B38_43955.
3-Oxooctanoyl-CoA <=> Hexanoyl-CoA + Acetyl-CoA. Hexanoyl-CoA + Acetyl-CoA <=> CoA + 3-Oxooctanoyl-CoA (R04747, EC 2.3.1.16). Catalysed by acetyl-CoA acyltransferase: R2B38_04125, R2B38_10860, R2B38_43955.
3-Oxohexanoyl-CoA <=> Butanoyl-CoA + Acetyl-CoA. Acetyl-CoA + Butanoyl-CoA <=> CoA + 3-Oxohexanoyl-CoA (R01177, EC 2.3.1.16). Catalysed by acetyl-CoA acyltransferase: R2B38_04125, R2B38_10860, R2B38_43955.
Acetoacetyl-CoA <=> Acetyl-CoA. 2 Acetyl-CoA <=> CoA + Acetoacetyl-CoA (R00238, EC 2.3.1.16). Catalysed by acetyl-CoA acyltransferase: R2B38_04125, R2B38_10860, R2B38_43955.
Primary alcohol <=> Aldehyde. Primary alcohol + NAD+ <=> Aldehyde + NADH + H+ (R00623, EC 1.1.1.1). Catalysed by S-(hydroxymethyl)glutathione dehydrogenase / alcohol dehydrogenase: R2B38_06590, R2B38_10655.
Aldehyde <=> Fatty acid. Aldehyde + NAD+ + H2O <=> Fatty acid + NADH + H+ (R00631, EC 1.2.1.3). Catalysed by aldehyde dehydrogenase (NAD+): R2B38_37315.

Modules complete in this genome
beta-Oxidation (M00087)
